Folate metabolism in Acinetobacter baumannii AB 908 13
Subsystem of AGORA2 Acinetobacter baumannii AB 908 13, a genome-scale metabolic model of Acinetobacter baumannii AB 908 13, version 2.01. It holds 24 reactions and 20 genes.

reaction | equation | compartment | EC | gene rule | PMID
4-amino-4-deoxychorismate synthase | chorismate + L-glutamine => 4-amino-4-deoxychorismate + L-glutamate | cytosol | 2.6.1.85 | 1221267.3.1848_21.peg or 1221267.3.3336_22.peg | -
4-aminobenzoate synthase | 4-amino-4-deoxychorismate => 4-Aminobenzoate + H+ + Pyruvate | cytosol | 4.1.3.38 | 1221267.3.1481.peg | -
dihydropteroate synthase | 2-Amino-4-hydroxy-6-hydroxymethyl-7,8-dihydropteridine + 4-Aminobenzoate => Dihydropteroate + H2O | cytosol | 2.5.1.15 | B763_RS0117645 | -
dihydrofolate synthase | ATP + Dihydropteroate + L-glutamate => ADP + 7,8-Dihydrofolate + H+ + phosphate | cytosol | 6.3.2.12 | 1221267.3.3254_11_19.peg | -
dihydrofolate reductase | 7,8-Dihydrofolate + NADP+ <=> Folate + NADPH | cytosol | 1.5.1.3 | B763_RS0105470 | -
Dihydrofolate Reductase | 7,8-Dihydrofolate + H+ + NADPH <=> NADP+ + 5,6,7,8-Tetrahydrofolate | cytosol | 1.5.1.3 | 1221267.3.1039_12.peg | -
TetrahydrofolateL-glutamate gamma-ligase (ADP-forming) | ATP + L-glutamate + 5,6,7,8-Tetrahydrofolate => ADP + H+ + phosphate + Tetrahydrofolyl-[Glu](2) | cytosol | 6.3.2.17 | 1221267.3.3254_11_19.peg | -
dihydropteroate synthase | 2-Amino-4-hydroxy-6-hydroxymethyl-7,8-dihydropteridine diphosphate + 4-Aminobenzoate => Dihydropteroate + Diphosphate | cytosol | 2.5.1.15 | 1221267.3.3396.peg | -
Folylpolyglutamate Synthetase (10Fthf) | 10-Formyltetrahydrofolate + ATP + 4 L-glutamate => 10-formyltetrahydrofolate-[Glu](5) + ADP + 3 H2O + H+ + phosphate | cytosol | 6.3.2.17 | B763_RS0116925 and B763_RS0116925 | -
alkaline phosphatase (Dihydroneopterin) | 7,8-dihydroneopterin 3-triphosphate(4-) + 3 H2O => Dihydroneopterin + 2 H+ + 3 phosphate | cytosol | 3.1.3.1 | B763_RS0102095 | -
dihydroneopterin aldolase | Dihydroneopterin => 2-Amino-4-hydroxy-6-hydroxymethyl-7,8-dihydropteridine + glycolaldehyde | cytosol | 4.1.2.25 | 1221267.3.1153_7.peg | -
2-amino-4-hydroxy-6-hydroxymethyldihydropteridine diphosphokinase | 2-Amino-4-hydroxy-6-hydroxymethyl-7,8-dihydropteridine + ATP => 2-Amino-4-hydroxy-6-hydroxymethyl-7,8-dihydropteridine diphosphate + AMP + H+ | cytosol | 2.7.6.3 | 1221267.3.1154.peg or 1221267.3.2721.peg | -
Meso-diaminopimelate D-dehydrogenase | meso-2,6-Diaminoheptanedioate + H2O + NADP+ <=> H+ + L-2-Amino-6-oxopimelate + NADPH + Ammonium | cytosol | 1.4.1.16 | 1221267.3.1409.peg | -
Dihydroneopterin triphosphate pyrophosphatase | 7,8-dihydroneopterin 3-triphosphate(4-) + H2O => Dihydroneopterin monophosphate + H+ + Diphosphate | cytosol | 3.6.1.- | - | -
Dihydroneopterin monophosphate dephosphorylase | Dihydroneopterin monophosphate + H2O => Dihydroneopterin + phosphate | cytosol | 3.6.1.- | - | -
5-Formethyltetrahydrofolate Cyclo-Ligase | 5-formyltetrahydrofolate(2-) + ATP => ADP + 5,10-Methenyltetrahydrofolate + phosphate | cytosol | 6.3.3.2 | B763_RS0116325 | -
Methenyltetrahydrofolate Cyclohydrolase | H2O + 5,10-Methenyltetrahydrofolate <=> 10-Formyltetrahydrofolate + H+ | cytosol | 3.5.4.9 | B763_RS0117680 and B763_RS0117680 | -
formyltetrahydrofolate deformylase | 10-Formyltetrahydrofolate + H2O => Formate + H+ + 5,6,7,8-Tetrahydrofolate | cytosol | 3.5.1.10 | B763_RS0105440 | -
Methylenetetrahydrofolate Dehydrogenase (NADP) | 5,10-Methylenetetrahydrofolate + NADP+ <=> 5,10-Methenyltetrahydrofolate + NADPH | cytosol | 1.5.1.5 | B763_RS0117680 and B763_RS0117680 | -
methylenetetrahydrofolate reductase NADPH2 | 5-Methyltetrahydrofolate + NADP+ <=> 2 H+ + 5,10-Methylenetetrahydrofolate + NADPH | cytosol | 1.5.1.20 | B763_RS0109590 or B763_RS0110415 | -
GTP 7, 8-8, 9-Dihydrolase | GTP + H2O => Formamidopyrimidine nucleoside triphosphate | cytosol | 3.5.4.16 | B763_RS0109730 | -
Formamidopyrimidine Nucleoside Triphosphate 7, 8-8, 9-Dihydrolase | Formamidopyrimidine nucleoside triphosphate + H2O => 2,5-Diaminopyrimidine nucleoside triphosphate + Formate + H+ | cytosol | 3.5.4.16 | B763_RS0109730 | -
GTP 7, 8-8, 9-Dihydrolase | 2,5-Diaminopyrimidine nucleoside triphosphate => 2,5-Diamino-6-(5-triphosphoryl-3,4-trihydroxy-2-oxopentyl)- amino-4-oxopyrimidine | cytosol | 3.5.4.16 | B763_RS0109730 | -
2-Amino-4-Hydroxy-6- (Erythro-1, 2, 3-Trihydroxypropyl) Dihydropteridine Triphosphate 7, 8-8, 9-Dihydrolase | 7,8-dihydroneopterin 3-triphosphate(4-) + H2O => 2,5-Diamino-6-(5-triphosphoryl-3,4-trihydroxy-2-oxopentyl)- amino-4-oxopyrimidine | cytosol | 3.5.4.16 | B763_RS0109730 | -